# Metabolic pathways - Paracoccus albus (part 6 of 7)
KEGG pathway pals01100
Organism: Paracoccus albus (Prokaryotes > Bacteria > Alphaproteobacteria > Paracoccus)
Derived from the reference map by orthology, which does not show that the pathway is active here.
Only part of this genome's gene assignments is listed here.

[Further reactions]
Tetrahydrofolate <=> 10-Formyltetrahydrofolate. 10-Formyltetrahydrofolate + H2O <=> Formate + Tetrahydrofolate (R00944, EC 3.5.1.10). Catalysed by formyltetrahydrofolate deformylase: purU (PAF20_04450).
Tetrahydrofolate <=> 10-Formyltetrahydrofolate. L-Methionyl-tRNA + 10-Formyltetrahydrofolate <=> Tetrahydrofolate + N-Formylmethionyl-tRNA (R03940, EC 2.1.2.9). Catalysed by methionyl-tRNA formyltransferase: fmt (PAF20_00805).
Tetrahydrofolate <=> 5,10-Methenyltetrahydrofolate. 5'-Phosphoribosylglycinamide + 5,10-Methenyltetrahydrofolate + H2O <=> 5'-Phosphoribosyl-N-formylglycinamide + Tetrahydrofolate (R04326, EC 2.1.2.2). Catalysed by phosphoribosylglycinamide formyltransferase 1: purN.
L-Methionine <=> Methanethiol. O-Acetyl-L-homoserine + Methanethiol <=> L-Methionine + Acetate (R00651, EC 2.5.1.49). Catalysed by O-acetylhomoserine (thiol)-lyase: PAF20_03330.
Thiosulfate <=> Sulfite. Thiosulfate + Cyanide ion <=> Sulfite + Thiocyanate (R01931, EC 2.8.1.1). Catalysed by thiosulfate/3-mercaptopyruvate sulfurtransferase: sseA.
AMP <=> Adenine. AMP + H2O <=> Adenine + D-Ribose 5-phosphate (R00182, EC 3.2.2.4). Catalysed by AMP nucleosidase: PAF20_00055.
Adenosine <=> Adenine. Adenosine + Orthophosphate <=> Adenine + alpha-D-Ribose 1-phosphate (R01561, EC 2.4.2.1). Catalysed by purine-nucleoside phosphorylase: PAF20_00275; purine-nucleoside/S-methyl-5'-thioadenosine phosphorylase / adenosine deaminase: pgeF.
AMP <=> Adenine. AMP + Diphosphate <=> Adenine + 5-Phospho-alpha-D-ribose 1-diphosphate (R00190, EC 2.4.2.7). Catalysed by adenine phosphoribosyltransferase: PAF20_01870.
ATP <=> AMP. ATP + H2O <=> AMP + Diphosphate (R00087, EC 3.6.1.9). Catalysed by nucleoside triphosphate diphosphatase: mazG.
dATP <=> dADP. dATP + Pyruvate <=> dADP + Phosphoenolpyruvate (R01138, EC 2.7.1.40). Catalysed by pyruvate kinase: pyk.
dADP <=> dAMP. ATP + dAMP <=> ADP + dADP (R01547, EC 2.7.4.3). Catalysed by adenylate kinase: PAF20_06055.
dAMP <=> Deoxyadenosine. dAMP + H2O <=> Deoxyadenosine + Orthophosphate (R02088, EC 3.1.3.5, 3.1.3.89). Catalysed by 5'/3'-nucleotidase: surE; 5'-nucleotidase: PAF20_15125; 5'-nucleotidase / UDP-sugar diphosphatase: PAF20_04080.
Deoxyadenosine <=> Deoxyinosine. Deoxyadenosine + H2O <=> Deoxyinosine + Ammonia (R02556, EC 3.5.4.4). Catalysed by adenosine deaminase: PAF20_11595.
Deoxyadenosine <=> Adenine. Deoxyadenosine + Orthophosphate <=> Adenine + 2-Deoxy-D-ribose 1-phosphate (R02557, EC 2.4.2.1). Catalysed by purine-nucleoside phosphorylase: PAF20_00275.
1-(5'-Phosphoribosyl)-5-amino-4-imidazolecarboxamide <=> 5-Amino-4-imidazolecarboxyamide. 1-(5'-Phosphoribosyl)-5-amino-4-imidazolecarboxamide + Diphosphate <=> 5-Amino-4-imidazolecarboxyamide + 5-Phospho-alpha-D-ribose 1-diphosphate (R04378, EC 2.4.2.7). Catalysed by adenine phosphoribosyltransferase: PAF20_01870.
Hypoxanthine <=> Adenine. Adenine + H2O <=> Hypoxanthine + Ammonia (R01244, EC 3.5.4.2). Catalysed by adenine deaminase: ade (PAF20_07925).
Hypoxanthine <=> Deoxyinosine. Deoxyinosine + Orthophosphate <=> Hypoxanthine + 2-Deoxy-D-ribose 1-phosphate (R02748, EC 2.4.2.1). Catalysed by purine-nucleoside phosphorylase: PAF20_00275.
Dimethylallyl diphosphate <=> tRNA containing 6-isopentenyladenosine. Dimethylallyl diphosphate + tRNA adenine <=> Diphosphate + tRNA containing 6-isopentenyladenosine (R01122, EC 2.5.1.75). Catalysed by tRNA dimethylallyltransferase: miaA (PAF20_05900).
3-Methyl-2-oxobutanoic acid <=> [Dihydrolipoyllysine-residue (2-methylpropanoyl)transferase] S-(2-methylpropanoyl)dihydrolipoyllysine. 3-Methyl-2-oxobutanoic acid + Enzyme N6-(lipoyl)lysine <=> [Dihydrolipoyllysine-residue (2-methylpropanoyl)transferase] S-(2-methylpropanoyl)dihydrolipoyllysine + CO2 (R01701, EC 1.2.4.4). Catalysed by 2-oxoisovalerate dehydrogenase E1 component: PAF20_17560.
2-Oxobutanoate <=> 2-(alpha-Hydroxypropyl)thiamine diphosphate. 2-Oxobutanoate + Thiamin diphosphate <=> 2-(alpha-Hydroxypropyl)thiamine diphosphate + CO2 (R10996, EC 1.2.4.4). Catalysed by 2-oxoisovalerate dehydrogenase E1 component: PAF20_17560.
2-(alpha-Hydroxypropyl)thiamine diphosphate <=> Enzyme N6-(S-propyldihydrolipoyl)lysine. 2-(alpha-Hydroxypropyl)thiamine diphosphate + Enzyme N6-(lipoyl)lysine <=> Enzyme N6-(S-propyldihydrolipoyl)lysine + Thiamin diphosphate (R10997, EC 1.2.4.4). Catalysed by 2-oxoisovalerate dehydrogenase E1 component: PAF20_17560.
(S)-3-Methyl-2-oxopentanoic acid <=> [Dihydrolipoyllysine-residue (2-methylpropanoyl)transferase] S-(2-methylbutanoyl)dihydrolipoyllysine. (S)-3-Methyl-2-oxopentanoic acid + Enzyme N6-(lipoyl)lysine <=> [Dihydrolipoyllysine-residue (2-methylpropanoyl)transferase] S-(2-methylbutanoyl)dihydrolipoyllysine + CO2 (R04225, EC 1.2.4.4). Catalysed by 2-oxoisovalerate dehydrogenase E1 component: PAF20_17560.
D-Fructose <=> D-Fructose 6-phosphate. ATP + D-Fructose <=> ADP + D-Fructose 6-phosphate (R00760, EC 2.7.1.4). Catalysed by fructokinase: PAF20_09610.
D-Fructose 1-phosphate <=> Glycerone phosphate. D-Fructose 1-phosphate <=> Glycerone phosphate + D-Glyceraldehyde (R02568, EC 4.1.2.13). Catalysed by fructose-bisphosphate aldolase, class I: PAF20_09705.
D-Mannose <=> D-Mannose 6-phosphate. Protein N(pi)-phospho-L-histidine + D-Mannose <=> Protein histidine + D-Mannose 6-phosphate (R02630, EC 2.7.1.191). Catalysed by mannose PTS system EIIA component: PAF20_11990.
beta-D-Glucose <=> beta-D-Glucose 6-phosphate. ATP + beta-D-Glucose <=> ADP + beta-D-Glucose 6-phosphate (R01600, EC 2.7.1.2). Catalysed by glucokinase: PAF20_14730.
CTP <=> CMP. CTP + H2O <=> CMP + Diphosphate (R00515, EC 3.6.1.9, 3.6.1.-). Catalysed by nucleoside triphosphate diphosphatase: mazG; nucleoside triphosphate pyrophosphatase: PAF20_01580.
CMP <=> Cytidine. CMP + H2O <=> Cytidine + Orthophosphate (R00511, EC 3.1.3.5). Catalysed by 5'/3'-nucleotidase: surE; 5'-nucleotidase / UDP-sugar diphosphatase: PAF20_04080.
Cytidine <=> Uridine. Cytidine + H2O <=> Uridine + Ammonia (R01878, EC 3.5.4.5). Catalysed by cytidine deaminase: PAF20_11610.
Uracil <=> Pseudouridine 5'-phosphate. Uracil + D-Ribose 5-phosphate <=> Pseudouridine 5'-phosphate + H2O (R01055, EC 4.2.1.70). Catalysed by pseudouridylate synthase: PAF20_05145.
CDP <=> CMP. ATP + CMP <=> ADP + CDP (R00512, EC 2.7.4.25). Catalysed by CMP/dCMP kinase: PAF20_04790.
dCTP <=> dUTP. dCTP + H2O <=> dUTP + Ammonia (R02325, EC 3.5.4.13). Catalysed by dCTP deaminase: PAF20_07760.
dUDP <=> dUMP. ATP + dUMP <=> ADP + dUDP (R02098, EC 2.7.4.9). Catalysed by dTMP kinase: tmk.
Cadaverine <=> 5-Aminopentanal. Cadaverine + H2O + Oxygen <=> 5-Aminopentanal + Ammonia + Hydrogen peroxide (R06740, EC 1.4.3.21). Catalysed by primary-amine oxidase: PAF20_14640.
L-Serine <=> Dehydroalanine. L-Serine <=> Dehydroalanine + H2O (R00590, EC 4.3.1.17). Catalysed by L-serine dehydratase: PAF20_05385.
L-Serine <=> 5,10-Methylenetetrahydromethanopterin. L-Serine + 5,6,7,8-Tetrahydromethanopterin <=> 5,10-Methylenetetrahydromethanopterin + Glycine + H2O (R09099, EC 2.1.2.1). Catalysed by glycine hydroxymethyltransferase: PAF20_10420.
N-Acetyl-D-glucosamine <=> N-Acetyl-alpha-D-glucosamine 1-phosphate. N-Acetyl-D-glucosamine + ATP <=> N-Acetyl-alpha-D-glucosamine 1-phosphate + ADP (R08968, EC 2.7.1.162, 2.7.1.-). Catalysed by N-acetylmuramate 1-kinase: PAF20_15055.
Chitobiose <=> N-Acetyl-D-glucosamine. Chitobiose + H2O <=> 2 N-Acetyl-D-glucosamine (R00022, EC 3.2.1.52). Catalysed by beta-N-acetylhexosaminidase: PAF20_07780; hexosaminidase: PAF20_14135.
Uroporphyrinogen I <=> Coproporphyrinogen I. Uroporphyrinogen I <=> Coproporphyrinogen I + 4 CO2 (R04972, EC 4.1.1.37). Catalysed by uroporphyrinogen decarboxylase: hemE.
Heme <=> Heme O. Heme + H2O + trans,trans-Farnesyl diphosphate <=> Heme O + Diphosphate (R07411, EC 2.5.1.141). Catalysed by heme o synthase: cyoE (PAF20_01790).
Hydroxyproline <=> L-1-Pyrroline-3-hydroxy-5-carboxylate. Hydroxyproline + NAD+ <=> L-1-Pyrroline-3-hydroxy-5-carboxylate + NADH + H+ (R03291, EC 1.5.1.2). Catalysed by pyrroline-5-carboxylate reductase: proC.
Hydroxyproline <=> L-1-Pyrroline-3-hydroxy-5-carboxylate. Hydroxyproline + NADP+ <=> L-1-Pyrroline-3-hydroxy-5-carboxylate + NADPH + H+ (R03293, EC 1.5.1.2). Catalysed by pyrroline-5-carboxylate reductase: proC.
alpha-D-Ribose 1-phosphate <=> D-Ribose 5-phosphate (R01057, EC 5.4.2.2, 5.4.2.7). Catalysed by phosphoglucomutase: PAF20_05335; phosphopentomutase: PAF20_11600.
UMP <=> UTP. UTP + H2O <=> UMP + Diphosphate (R00662, EC 3.6.1.9, 3.6.1.-). Catalysed by nucleoside triphosphate diphosphatase: mazG; nucleoside triphosphate pyrophosphatase: PAF20_01580.
UMP <=> Uridine. UMP + H2O <=> Uridine + Orthophosphate (R00963, EC 3.1.3.5). Catalysed by 5'/3'-nucleotidase: surE; 5'-nucleotidase / UDP-sugar diphosphatase: PAF20_04080.
UMP <=> Uracil. UMP + Diphosphate <=> Uracil + 5-Phospho-alpha-D-ribose 1-diphosphate (R00966, EC 2.4.2.9). Catalysed by uracil phosphoribosyltransferase: upp (PAF20_11590).
Thiamin diphosphate <=> Thiamin triphosphate. Thiamin diphosphate + ADP <=> Thiamin triphosphate + AMP (R11319, EC 2.7.4.3). Catalysed by adenylate kinase: PAF20_06055.
Inositol 1-phosphate <=> myo-Inositol. Inositol 1-phosphate + H2O <=> myo-Inositol + Orthophosphate (R01185, EC 3.1.3.25). Catalysed by myo-inositol-1(or 4)-monophosphatase: PAF20_14760, PAF20_16535.
myo-Inositol <=> 2,4,6/3,5-Pentahydroxycyclohexanone. myo-Inositol + NAD+ <=> 2,4,6/3,5-Pentahydroxycyclohexanone + NADH + H+ (R01183, EC 1.1.1.18). Catalysed by myo-inositol 2-dehydrogenase / D-chiro-inositol 1-dehydrogenase: iolG (PAF20_14505), PAF20_14840.
2,4,6/3,5-Pentahydroxycyclohexanone <=> 3D-3,5/4-Trihydroxycyclohexane-1,2-dione. 2,4,6/3,5-Pentahydroxycyclohexanone <=> 3D-3,5/4-Trihydroxycyclohexane-1,2-dione + H2O (R02782, EC 4.2.1.44). Catalysed by inosose dehydratase: iolE (PAF20_14465).
4-Hydroxybenzoate <=> 3,4-Dihydroxybenzoate. 4-Hydroxybenzoate + Oxygen + NADPH + H+ <=> 3,4-Dihydroxybenzoate + NADP+ + H2O (R01298, EC 1.14.13.2). Catalysed by p-hydroxybenzoate 3-monooxygenase: pobA (PAF20_14210).
2-Polyprenyl-6-methoxyphenol <=> 2-Polyprenyl-6-methoxy-1,4-benzoquinone. 2-Polyprenyl-6-methoxyphenol + Oxygen <=> 2-Polyprenyl-6-methoxy-1,4-benzoquinone + H2O (R08773, EC 1.14.13.-). Catalysed by 2-octaprenyl-6-methoxyphenol hydroxylase: PAF20_16360.
2-Polyprenyl-6-methoxy-1,4-benzoquinone <=> 2-Polyprenyl-3-methyl-6-methoxy-1,4-benzoquinone. 2-Polyprenyl-6-methoxy-1,4-benzoquinone + S-Adenosyl-L-methionine <=> 2-Polyprenyl-3-methyl-6-methoxy-1,4-benzoquinone + S-Adenosyl-L-homocysteine (R08774). Catalysed by demethylmenaquinone methyltransferase / 2-methoxy-6-polyprenyl-1,4-benzoquinol methylase: ubiE.
Links Ubiquinol and Ubiquinone. 2 Ubiquinol + Oxygen + 8 H+ <=> 2 Ubiquinone + 2 H2O + 8 H+ (R11335, EC 7.1.1.3). Catalysed by cytochrome o ubiquinol oxidase subunit II: cyoA (PAF20_05195); cytochrome o ubiquinol oxidase subunit I: cyoB (PAF20_05190).
meso-2,6-Diaminoheptanedioate <=> UDP-N-acetylmuramoyl-L-alanyl-gamma-D-glutamyl-meso-2,6-diaminopimelate. ATP + UDP-N-acetylmuramoyl-L-alanyl-D-glutamate + meso-2,6-Diaminoheptanedioate <=> ADP + Orthophosphate + UDP-N-acetylmuramoyl-L-alanyl-gamma-D-glutamyl-meso-2,6-diaminopimelate (R02788, EC 6.3.2.13). Catalysed by UDP-N-acetylmuramoyl-L-alanyl-D-glutamate--2,6-diaminopimelate ligase: PAF20_02160.
UDP-N-acetylmuramoyl-L-alanyl-gamma-D-glutamyl-meso-2,6-diaminopimelate <=> UDP-N-acetylmuramoyl-L-alanyl-D-glutamyl-6-carboxy-L-lysyl-D-alanyl-D-alanine. ATP + UDP-N-acetylmuramoyl-L-alanyl-gamma-D-glutamyl-meso-2,6-diaminopimelate + D-Alanyl-D-alanine <=> ADP + Orthophosphate + UDP-N-acetylmuramoyl-L-alanyl-D-glutamyl-6-carboxy-L-lysyl-D-alanyl-D-alanine (R04617, EC 6.3.2.10). Catalysed by UDP-N-acetylmuramoyl-tripeptide--D-alanyl-D-alanine ligase: murF (PAF20_02165).
UDP-N-acetylmuramoyl-L-alanyl-D-glutamyl-6-carboxy-L-lysyl-D-alanyl-D-alanine <=> Undecaprenyl-diphospho-N-acetylmuramoyl-L-alanyl-D-glutamyl-meso-2,6-diaminopimeloyl-D-alanyl-D-alanine. UDP-N-acetylmuramoyl-L-alanyl-D-glutamyl-6-carboxy-L-lysyl-D-alanyl-D-alanine + di-trans,poly-cis-Undecaprenyl phosphate <=> UMP + Undecaprenyl-diphospho-N-acetylmuramoyl-L-alanyl-D-glutamyl-meso-2,6-diaminopimeloyl-D-alanyl-D-alanine (R05630, EC 2.7.8.13). Catalysed by phospho-N-acetylmuramoyl-pentapeptide-transferase: mraY (PAF20_02170).
Undecaprenyl-diphospho-N-acetylmuramoyl-L-alanyl-D-glutamyl-meso-2,6-diaminopimeloyl-D-alanyl-D-alanine <=> Undecaprenyl-diphospho-N-acetylmuramoyl-(N-acetylglucosamine)-L-alanyl-D-glutamyl-meso-2,6-diaminopimeloyl-D-alanyl-D-alanine. Undecaprenyl-diphospho-N-acetylmuramoyl-L-alanyl-D-glutamyl-meso-2,6-diaminopimeloyl-D-alanyl-D-alanine + UDP-N-acetyl-alpha-D-glucosamine <=> Undecaprenyl-diphospho-N-acetylmuramoyl-(N-acetylglucosamine)-L-alanyl-D-glutamyl-meso-2,6-diaminopimeloyl-D-alanyl-D-alanine + UDP (R05032, EC 2.4.1.227). Catalysed by UDP-N-acetylglucosamine--N-acetylmuramyl-(pentapeptide) pyrophosphoryl-undecaprenol N-acetylglucosamine transferase: PAF20_11940.
UDP-glucose <=> D-Glucose 1-phosphate. UDP-glucose + H2O <=> UMP + D-Glucose 1-phosphate (R00287, EC 3.6.1.9). Catalysed by nucleoside triphosphate diphosphatase: mazG.
Sucrose <=> D-Glucose + D-Fructose. Sucrose + H2O <=> D-Fructose + D-Glucose (R00801, EC 3.2.1.20). Catalysed by alpha-glucosidase: PAF20_00220, PAF20_05365.
UDP-glucose <=> alpha,alpha'-Trehalose 6-phosphate. UDP-glucose + alpha-D-Glucose 6-phosphate <=> UDP + alpha,alpha'-Trehalose 6-phosphate (R02737, EC 2.4.1.15). Catalysed by trehalose 6-phosphate synthase: PAF20_04275.
alpha,alpha'-Trehalose 6-phosphate <=> alpha,alpha-Trehalose. alpha,alpha'-Trehalose 6-phosphate + H2O <=> alpha,alpha-Trehalose + Orthophosphate (R02778, EC 3.1.3.12). Catalysed by trehalose 6-phosphate phosphatase: otsB (PAF20_04270).
Cellobiose <=> D-Glucose. Cellobiose + H2O <=> 2 D-Glucose (R00306, EC 3.2.1.21). Catalysed by beta-glucosidase: PAF20_08685.
Cellodextrin <=> Cellobiose. Cellodextrin + (n-2) H2O <=> (n-2) D-Glucose + Cellobiose (R02887, EC 3.2.1.21). Catalysed by beta-glucosidase: PAF20_08685.
beta-D-Glucoside <=> D-Glucose. beta-D-Glucoside + H2O <=> D-Glucose + ROH (R03527, EC 3.2.1.21). Catalysed by beta-glucosidase: PAF20_08685.
D-Glucuronolactone <=> D-Glucarate. D-Glucuronolactone + NAD+ + 2 H2O <=> D-Glucarate + NADH + H+ (R02957, EC 1.2.1.3). Catalysed by aldehyde dehydrogenase (NAD+): PAF20_00620, PAF20_06765, PAF20_14255.
L-Lyxonate <=> 2-Dehydro-3-deoxy-L-arabinonate. L-Lyxonate <=> 2-Dehydro-3-deoxy-L-arabinonate + H2O (R12761, EC 4.2.1.176). Catalysed by L-lyxonate dehydratase: PAF20_17045.
2-Dehydro-3-deoxy-L-arabinonate <=> 2,5-Dioxopentanoate. 2-Dehydro-3-deoxy-L-arabinonate <=> 2,5-Dioxopentanoate + H2O (R02278, EC 4.2.1.43). Catalysed by 2-keto-3-deoxy-L-arabinonate dehydratase: PAF20_17050.
L-Arabinose <=> L-Ribulose (R01761, EC 5.3.1.4). Catalysed by L-arabinose isomerase: PAF20_01290.
O-Succinyl-L-homoserine <=> L-Homocysteine. O-Succinyl-L-homoserine + Hydrogen sulfide <=> L-Homocysteine + Succinate (R01288, EC 2.5.1.-). Catalysed by O-succinylhomoserine sulfhydrylase: metZ (PAF20_02100).
Indole-3-acetaldehyde <=> Indole-3-acetate. Indole-3-acetaldehyde + NAD+ + H2O <=> Indole-3-acetate + NADH + H+ (R02678, EC 1.2.1.3). Catalysed by aldehyde dehydrogenase (NAD+): PAF20_00620, PAF20_06765, PAF20_14255.
Phenylacetyl-CoA <=> Phenylacetic acid. Phenylacetyl-CoA + H2O <=> Phenylacetic acid + CoA (R09840, EC 3.1.2.-). Catalysed by acyl-CoA thioesterase: paaI (PAF20_05255).
3-Oxoadipyl-CoA <=> 3-Oxoadipate. Succinyl-CoA + 3-Oxoadipate <=> Succinate + 3-Oxoadipyl-CoA (R02990, EC 2.8.3.6). Catalysed by 3-oxoadipate CoA-transferase, beta subunit: PAF20_10580.
L-Formylkynurenine <=> Formylanthranilate. L-Formylkynurenine + H2O <=> Formylanthranilate + L-Alanine (R03936, EC 3.7.1.3). Catalysed by kynureninase: kynU.
Formylanthranilate <=> Anthranilate. Formylanthranilate + H2O <=> Formate + Anthranilate (R00988, EC 3.5.1.9). Catalysed by arylformamidase: PAF20_07265.
Anthranilate <=> L-Kynurenine. L-Kynurenine + H2O <=> Anthranilate + L-Alanine (R00987, EC 3.7.1.3). Catalysed by kynureninase: kynU.
3-Hydroxyanthranilate <=> Cinnavalininate. 2 3-Hydroxyanthranilate + 4 Oxygen <=> Cinnavalininate + 2 Superoxide + 2 Hydrogen peroxide + 2 H+ (R02670, EC 1.11.1.21, 1.11.1.6). Catalysed by catalase: PAF20_10615, PAF20_12730; catalase-peroxidase: katG.
Nicotinate D-ribonucleotide <=> Nicotinate. Nicotinate D-ribonucleotide + Diphosphate + ADP + Orthophosphate <=> Nicotinate + 5-Phospho-alpha-D-ribose 1-diphosphate + ATP + H2O + H+ (R01724, EC 6.3.4.21). Catalysed by nicotinate phosphoribosyltransferase: pncB (PAF20_15885).
Nicotinate <=> Nicotinamide. Nicotinamide + H2O <=> Nicotinate + Ammonia (R01268, EC 3.5.1.19). Catalysed by nicotinamidase/pyrazinamidase: pncA (PAF20_15880).
Nicotinate D-ribonucleotide <=> Deamino-NAD+. Deamino-NAD+ + H2O <=> AMP + Nicotinate D-ribonucleotide (R03004, EC 3.6.1.9). Catalysed by nucleoside triphosphate diphosphatase: mazG.
Nicotinate D-ribonucleotide <=> Nicotinate D-ribonucleoside. Nicotinate D-ribonucleotide + H2O <=> Nicotinate D-ribonucleoside + Orthophosphate (R03346, EC 3.1.3.5). Catalysed by 5'/3'-nucleotidase: surE; 5'-nucleotidase / UDP-sugar diphosphatase: PAF20_04080.
Nicotinate D-ribonucleoside <=> Nicotinate. Nicotinate D-ribonucleoside + Orthophosphate <=> Nicotinate + alpha-D-Ribose 1-phosphate + H+ (R02295, EC 2.4.2.1). Catalysed by purine-nucleoside phosphorylase: PAF20_00275.
NAD+ <=> NADP+. ATP + NAD+ <=> ADP + NADP+ (R00104, EC 2.7.1.23). Catalysed by NAD+ kinase: PAF20_10415.
NAD+ <=> Nicotinamide. NAD+ + Histone N6-acetyl-L-lysine + H2O <=> Nicotinamide + Histone-L-lysine + O-Acetyl-ADP-ribose + H+ (R10633, EC 2.3.1.286). Catalysed by NAD-dependent protein deacetylase/lipoamidase: PAF20_07935.
NAD+ <=> Nicotinamide. NAD+ + Protein N6-acetyl-L-lysine + H2O <=> Nicotinamide + Protein lysine + O-Acetyl-ADP-ribose + H+ (R10634, EC 2.3.1.286). Catalysed by NAD-dependent protein deacetylase/lipoamidase: PAF20_07935.
NAD+ <=> NADP+. NADPH + NAD+ + H+ <=> NADP+ + NADH + H+ (R13176, EC 7.1.1.1). Catalysed by proton-translocating NAD(P)+ transhydrogenase subunit alpha: PAF20_06525; proton-translocating NAD(P)+ transhydrogenase subunit beta: PAF20_06520.
dGDP <=> dGTP. dGTP + Pyruvate <=> dGDP + Phosphoenolpyruvate (R01858, EC 2.7.1.40). Catalysed by pyruvate kinase: pyk.
dGDP <=> dGMP. ATP + dGMP <=> ADP + dGDP (R02090, EC 2.7.4.8). Catalysed by guanylate kinase: gmk.
dCDP <=> dCMP. ATP + dCMP <=> ADP + dCDP (R01665, EC 2.7.4.25). Catalysed by CMP/dCMP kinase: PAF20_04790.
Links Enzyme N6-(lipoyl)lysine + 4-Methyl-2-oxopentanoate and [Dihydrolipoyllysine-residue (2-methylpropanoyl)transferase] S-(3-methylbutanoyl)dihydrolipoyllysine. 4-Methyl-2-oxopentanoate + Enzyme N6-(lipoyl)lysine <=> [Dihydrolipoyllysine-residue (2-methylpropanoyl)transferase] S-(3-methylbutanoyl)dihydrolipoyllysine + CO2 (R01702, EC 1.2.4.4). Catalysed by 2-oxoisovalerate dehydrogenase E1 component: PAF20_17560.
L-Alanine <=> Pyruvate. L-Alanine + NAD+ + H2O <=> Pyruvate + Ammonia + NADH + H+ (R00396, EC 1.4.1.1). Catalysed by alanine dehydrogenase: ald (PAF20_00995).
L-Alanine <=> D-Alanine (R00401, EC 5.1.1.1). Catalysed by alanine racemase: alr (PAF20_09465).
4-Guanidinobutanoate <=> 4-Aminobutanoate. 4-Guanidinobutanoate + H2O <=> 4-Aminobutanoate + Urea (R01990, EC 3.5.3.7). Catalysed by guanidinobutyrase: speB (PAF20_06355).
Indole <=> L-Tryptophan. L-Serine + Indole <=> L-Tryptophan + H2O (R00674, EC 4.2.1.20). Catalysed by tryptophan synthase alpha chain: trpA; tryptophan synthase beta chain: trpB.
Pyridoxal phosphate <=> Pyridoxamine phosphate. Pyridoxamine phosphate + H2O + Oxygen <=> Pyridoxal phosphate + Ammonia + Hydrogen peroxide (R00277, EC 1.4.3.5). Catalysed by pyridoxamine 5'-phosphate oxidase: pdxH.
D-Gluconic acid <=> 6-Phospho-D-gluconate. ATP + D-Gluconic acid <=> ADP + 6-Phospho-D-gluconate (R01737, EC 2.7.1.12). Catalysed by gluconokinase: PAF20_17485.
2-Dehydro-3-deoxy-D-gluconate <=> (4S)-4,6-Dihydroxy-2,5-dioxohexanoate. 2-Dehydro-3-deoxy-D-gluconate + NAD+ <=> (4S)-4,6-Dihydroxy-2,5-dioxohexanoate + NADH + H+ (R01542, EC 1.1.1.127). Catalysed by 2-dehydro-3-deoxy-D-gluconate 5-dehydrogenase: kduD (PAF20_09740).
O-Phospho-L-serine <=> L-Cysteine. O-Phospho-L-serine + Hydrogen sulfide <=> L-Cysteine + Orthophosphate (R07274, EC 2.5.1.47). Catalysed by cysteine synthase: PAF20_04705.
Thiamine <=> 5-(2-Hydroxyethyl)-4-methylthiazole + 4-Amino-5-hydroxymethyl-2-methylpyrimidine. Thiamine + H2O <=> 4-Amino-5-hydroxymethyl-2-methylpyrimidine + 5-(2-Hydroxyethyl)-4-methylthiazole + H+ (R02133, EC 3.5.99.2). Catalysed by thiaminase (transcriptional activator TenA): tenA (PAF20_07385).
4-Amino-5-aminomethyl-2-methylpyrimidine <=> 4-Amino-5-hydroxymethyl-2-methylpyrimidine. 4-Amino-5-aminomethyl-2-methylpyrimidine + H2O <=> 4-Amino-5-hydroxymethyl-2-methylpyrimidine + Ammonia (R09993, EC 3.5.99.2). Catalysed by thiaminase (transcriptional activator TenA): tenA.
Thymine <=> Thymidine. Thymidine + Orthophosphate <=> Thymine + 2-Deoxy-D-ribose 1-phosphate (R01570, EC 2.4.2.4). Catalysed by thymidine phosphorylase: PAF20_11605.
Thymidine <=> dTMP. ATP + Thymidine <=> ADP + dTMP (R01567, EC 2.7.1.21). Catalysed by thymidine kinase: PAF20_12150.
dTTP <=> dTMP. dTTP + H2O <=> dTMP + Diphosphate (R11323, EC 3.6.1.9, 3.6.1.-). Catalysed by nucleoside triphosphate diphosphatase: mazG; nucleoside triphosphate pyrophosphatase: PAF20_01580.
Thymidine <=> dTMP. dTMP + H2O <=> Thymidine + Orthophosphate (R01569, EC 3.1.3.5, 3.1.3.89). Catalysed by 5'/3'-nucleotidase: surE; 5'-nucleotidase: PAF20_15125; 5'-nucleotidase / UDP-sugar diphosphatase: PAF20_04080.
3-Hydroxypimeloyl-CoA <=> 3-Oxopimeloyl-CoA. 3-Hydroxypimeloyl-CoA + NAD+ <=> 3-Oxopimeloyl-CoA + NADH + H+ (R05305, EC 1.1.1.35). Catalysed by 3-hydroxyacyl-CoA dehydrogenase / enoyl-CoA hydratase / 3-hydroxybutyryl-CoA epimerase: PAF20_09575; 3-hydroxyacyl-CoA dehydrogenase: PAF20_10555, PAF20_13155, PAF20_14155.
3-Oxopimeloyl-CoA <=> Glutaryl-CoA. 3-Oxopimeloyl-CoA + CoA <=> Glutaryl-CoA + Acetyl-CoA (R05586, EC 2.3.1.16). Catalysed by acetyl-CoA acyltransferase: PAF20_13160.
(S)-Ureidoglycine <=> (S)-Ureidoglycolate. (S)-Ureidoglycine + H2O <=> (S)-Ureidoglycolate + Ammonia (R05554, EC 3.5.3.26). Catalysed by (S)-ureidoglycine aminohydrolase: PAF20_14005.
(S)-Ureidoglycolate <=> Urea. (S)-Ureidoglycolate <=> Glyoxylate + Urea (R00776, EC 4.3.2.3). Catalysed by ureidoglycolate lyase: PAF20_13985.
Urea <=> HCO3-. Urea + 2 H2O <=> HCO3- + 2 Ammonia (R13420, EC 3.5.1.5). Catalysed by urease subunit alpha: ureC (PAF20_14060); urease subunit beta: PAF20_14065; urease subunit gamma: PAF20_14075.
HCO3- <=> CO2. HCO3- + H+ <=> CO2 + H2O (R10092, EC 4.2.1.1). Catalysed by carbonic anhydrase: PAF20_13855.
Maltose <=> D-Glucose. Maltose + H2O <=> 2 D-Glucose (R00028, EC 3.2.1.20). Catalysed by alpha-glucosidase: PAF20_00220, PAF20_05365.
4a-Hydroxytetrahydrobiopterin <=> Dihydrobiopterin. 4a-Hydroxytetrahydrobiopterin <=> Dihydrobiopterin + H2O (R04734, EC 4.2.1.96). Catalysed by 4a-hydroxytetrahydrobiopterin dehydratase: PAF20_13625.
Naringenin <=> Naringenin 7-O-beta-D-glucoside. Naringenin 7-O-beta-D-glucoside + H2O <=> Naringenin + beta-D-Glucose (R13081, EC 3.2.1.21). Catalysed by beta-glucosidase: PAF20_08685.
Tyramine <=> 4-Hydroxyphenylacetaldehyde. Tyramine + H2O + Oxygen <=> 4-Hydroxyphenylacetaldehyde + Ammonia + Hydrogen peroxide (R02382, EC 1.4.3.21). Catalysed by primary-amine oxidase: PAF20_14640.
1,3-Diaminopropane <=> 3-Aminopropanal. 1,3-Diaminopropane + Oxygen + H2O <=> 3-Aminopropanal + Ammonia + Hydrogen peroxide (R03139, EC 1.4.3.21). Catalysed by primary-amine oxidase: PAF20_14640.
(S)-4-Hydroxymandelonitrile <=> Dhurrin. Dhurrin + H2O <=> (S)-4-Hydroxymandelonitrile + beta-D-Glucose (R10035, EC 3.2.1.21). Catalysed by beta-glucosidase: PAF20_08685.
2-Hydroxyhepta-2,4-dienedioate <=> 2,4-Dihydroxyhept-2-enedioate. 2-Hydroxyhepta-2,4-dienedioate + H2O <=> 2,4-Dihydroxyhept-2-enedioate (R06897, EC 4.2.1.-). Catalysed by 2-oxo-hept-3-ene-1,7-dioate hydratase: hpaH (PAF20_10820), hpaH (PAF20_14410).
2-Oxohept-3-enedioate <=> 2,4-Dihydroxyhept-2-enedioate. 2-Oxohept-3-enedioate + H2O <=> 2,4-Dihydroxyhept-2-enedioate (R04132, EC 4.2.1.-). Catalysed by 2-oxo-hept-3-ene-1,7-dioate hydratase: hpaH.
S-(Hydroxymethyl)glutathione <=> S-Formylglutathione. S-(Hydroxymethyl)glutathione + NAD+ <=> S-Formylglutathione + NADH + H+ (R06983, EC 1.1.1.284). Catalysed by S-(hydroxymethyl)glutathione dehydrogenase / alcohol dehydrogenase: PAF20_07565.
S-Formylglutathione <=> Formate. S-Formylglutathione + H2O <=> Formate + Glutathione (R00527, EC 3.1.2.12). Catalysed by S-formylglutathione hydrolase: fghA (PAF20_07555).
D-Galacturonate <=> D-Galactaro-1,5-lactone. D-Galacturonate + NAD+ <=> D-Galactaro-1,5-lactone + NADH + H+ (R10841, EC 1.1.1.203). Catalysed by uronate dehydrogenase: PAF20_02630.
Molybdoenzyme molybdenum cofactor <=> Guanylyl molybdenum cofactor. Molybdoenzyme molybdenum cofactor + GTP <=> Guanylyl molybdenum cofactor + Diphosphate (R11581, EC 2.7.7.77). Catalysed by molybdenum cofactor guanylyltransferase: mobA (PAF20_02725).
Dopamine <=> 3,4-Dihydroxyphenylacetaldehyde. Dopamine + H2O + Oxygen <=> 3,4-Dihydroxyphenylacetaldehyde + Ammonia + Hydrogen peroxide (R04300, EC 1.4.3.21). Catalysed by primary-amine oxidase: PAF20_14640.
Propanoate <=> Propanoyl-CoA. ATP + Propanoate + CoA <=> AMP + Diphosphate + Propanoyl-CoA (R00925, EC 6.2.1.1, 6.2.1.17). Catalysed by acetyl-CoA synthetase: PAF20_08135, acs; propionyl-CoA synthetase: PAF20_11620.
Propanoate <=> Propanoyl phosphate. ATP + Propanoate <=> ADP + Propanoyl phosphate (R01353, EC 2.7.2.1). Catalysed by acetate kinase: PAF20_14275.
D-Tagatose 6-phosphate <=> D-Tagatose 1,6-bisphosphate. D-Tagatose 6-phosphate + ATP <=> D-Tagatose 1,6-bisphosphate + ADP (R03236, EC 2.7.1.11). Catalysed by 6-phosphofructokinase 2: PAF20_12115.
D-Tagatose 6-phosphate <=> D-Tagatose 1,6-bisphosphate. CTP + D-Tagatose 6-phosphate <=> CDP + D-Tagatose 1,6-bisphosphate (R03237, EC 2.7.1.11). Catalysed by 6-phosphofructokinase 2: PAF20_12115.
D-Tagatose 6-phosphate <=> D-Tagatose 1,6-bisphosphate. UTP + D-Tagatose 6-phosphate <=> UDP + D-Tagatose 1,6-bisphosphate (R03238, EC 2.7.1.11). Catalysed by 6-phosphofructokinase 2: PAF20_12115.
D-Tagatose 6-phosphate <=> D-Tagatose 1,6-bisphosphate. ITP + D-Tagatose 6-phosphate <=> IDP + D-Tagatose 1,6-bisphosphate (R03239, EC 2.7.1.11). Catalysed by 6-phosphofructokinase 2: PAF20_12115.
myo-Inositol 4-phosphate <=> myo-Inositol. myo-Inositol 4-phosphate + H2O <=> myo-Inositol + Orthophosphate (R01186, EC 3.1.3.25). Catalysed by myo-inositol-1(or 4)-monophosphatase: PAF20_14760, PAF20_16535.
Glycerone <=> Glycerol. Glycerol + NAD+ <=> Glycerone + NADH + H+ (R01034, EC 1.1.1.6). Catalysed by glycerol dehydrogenase: PAF20_06830.
4-Aminobutyraldehyde <=> 4-Aminobutanoate. 4-Aminobutyraldehyde + NADP+ + H2O <=> 4-Aminobutanoate + NADPH + H+ (R01986, EC 1.2.1.3). Catalysed by aldehyde dehydrogenase (NAD+): PAF20_00620, PAF20_06765, PAF20_14255.
4-Aminobutyraldehyde <=> 4-Aminobutanoate. 4-Aminobutyraldehyde + NAD+ + H2O <=> 4-Aminobutanoate + NADH + H+ (R02549, EC 1.2.1.3). Catalysed by aldehyde dehydrogenase (NAD+): PAF20_00620, PAF20_06765, PAF20_14255.
N-Methylputrescine <=> 1-Methylpyrrolinium. N-Methylputrescine + Oxygen + H+ <=> 1-Methylpyrrolinium + Hydrogen peroxide + Ammonia (R04027, EC 1.4.3.21). Catalysed by primary-amine oxidase: PAF20_14640.
5-Hydroxy-N-formylkynurenine <=> 5-Hydroxykynurenine. 5-Hydroxy-N-formylkynurenine + H2O <=> 5-Hydroxykynurenine + Formate (R04911, EC 3.5.1.9). Catalysed by arylformamidase: PAF20_07265.
3,4-Dihydroxymandelaldehyde <=> 3,4-Dihydroxyphenylethyleneglycol. 3,4-Dihydroxyphenylethyleneglycol + NAD+ <=> 3,4-Dihydroxymandelaldehyde + NADH + H+ (R04880, EC 1.1.1.1). Catalysed by S-(hydroxymethyl)glutathione dehydrogenase / alcohol dehydrogenase: PAF20_07565; alcohol dehydrogenase, propanol-preferring: adhP.
N-Methylhydantoin <=> N-Carbamoylsarcosine. ATP + N-Methylhydantoin + 2 H2O <=> ADP + Orthophosphate + N-Carbamoylsarcosine (R03187, EC 3.5.2.14). Catalysed by N-methylhydantoinase B: PAF20_02620.
L-Glutamate 5-semialdehyde <=> L-Glutamate. L-Glutamate 5-semialdehyde + NAD+ + H2O <=> L-Glutamate + NADH + H+ (R00245, EC 1.2.1.88). Catalysed by RHH-type transcriptional regulator, proline utilization regulon repressor / proline dehydrogenase / delta 1-pyrroline-5-carboxylate dehydrogenase: putA.
3'-Phosphoadenylyl sulfate <=> Adenylyl sulfate. 3'-Phosphoadenylyl sulfate + H2O <=> Adenylyl sulfate + Orthophosphate (R00508, EC 3.1.3.7). Catalysed by 3'(2'), 5'-bisphosphate nucleotidase: cysQ (PAF20_16030).
Galactitol <=> D-Tagatose. Galactitol + NAD+ <=> D-Tagatose + NADH + H+ (R02928, EC 1.1.1.16). Catalysed by galactitol 2-dehydrogenase / sorbitol dehydrogenase: PAF20_06835.
D-Galactose <=> D-Tagatose (R13545, EC 5.3.1.4). Catalysed by L-arabinose isomerase: PAF20_01290.
